The Consensus Genome-Scale Metabolic Model of Yeast (hongzhonglu/digital_cell_course): Glycerolipid metabolism (part 2 of 2)
Organism: Saccharomyces cerevisiae S288C
154 reactions and 20 genes.

72. TAG lipase (1-16:0, 2-16:1, 3-18:1), lipid particle (r_3267), EC 3.1.1.-, 3.1.1.3
   triglyceride (1-16:0, 2-16:1, 3-18:1) + H2O => H+ + oleate + diglyceride (1-16:0, 2-16:1)  (lipid particle)
   Genes: LDH1 [YBR204C] or TGL4 [YKR089C] or TGL3 [YMR313C] or TGL5 [YOR081C]
   Evidence: PMID 22345606

73. TAG lipase (1-16:1, 2-16:1, 3-16:0), lipid particle (r_3268), EC 3.1.1.-, 3.1.1.3
   triglyceride (1-16:1, 2-16:1, 3-16:0) + H2O => H+ + palmitate + diglyceride (1-16:1, 2-16:1)  (lipid particle)
   Genes: LDH1 [YBR204C] or TGL4 [YKR089C] or TGL3 [YMR313C] or TGL5 [YOR081C]
   Evidence: PMID 22345606

74. TAG lipase (1-16:1, 2-16:1, 3-16:1), lipid particle (r_3269), EC 3.1.1.-, 3.1.1.3
   triglyceride (1-16:1, 2-16:1, 3-16:1) + H2O => H+ + palmitoleate + diglyceride (1-16:1, 2-16:1)  (lipid particle)
   Genes: LDH1 [YBR204C] or TGL4 [YKR089C] or TGL3 [YMR313C] or TGL5 [YOR081C]
   Evidence: PMID 22345606

75. TAG lipase (1-16:1, 2-16:1, 3-18:0), lipid particle (r_3270), EC 3.1.1.-, 3.1.1.3
   triglyceride (1-16:1, 2-16:1, 3-18:0) + H2O => H+ + stearate + diglyceride (1-16:1, 2-16:1)  (lipid particle)
   Genes: LDH1 [YBR204C] or TGL4 [YKR089C] or TGL3 [YMR313C] or TGL5 [YOR081C]
   Evidence: PMID 22345606

76. TAG lipase (1-16:1, 2-16:1, 3-18:1), lipid particle (r_3271), EC 3.1.1.-, 3.1.1.3
   triglyceride (1-16:1, 2-16:1, 3-18:1) + H2O => H+ + oleate + diglyceride (1-16:1, 2-16:1)  (lipid particle)
   Genes: LDH1 [YBR204C] or TGL4 [YKR089C] or TGL3 [YMR313C] or TGL5 [YOR081C]
   Evidence: PMID 22345606

77. TAG lipase (1-18:0, 2-16:1, 3-16:0), lipid particle (r_3272), EC 3.1.1.-, 3.1.1.3
   triglyceride (1-18:0, 2-16:1, 3-16:0) + H2O => H+ + palmitate + diglyceride (1-18:0, 2-16:1)  (lipid particle)
   Genes: LDH1 [YBR204C] or TGL4 [YKR089C] or TGL3 [YMR313C] or TGL5 [YOR081C]
   Evidence: PMID 22345606

78. TAG lipase (1-18:0, 2-16:1, 3-16:1), lipid particle (r_3273), EC 3.1.1.-, 3.1.1.3
   triglyceride (1-18:0, 2-16:1, 3-16:1) + H2O => H+ + palmitoleate + diglyceride (1-18:0, 2-16:1)  (lipid particle)
   Genes: LDH1 [YBR204C] or TGL4 [YKR089C] or TGL3 [YMR313C] or TGL5 [YOR081C]
   Evidence: PMID 22345606

79. TAG lipase (1-18:0, 2-16:1, 3-18:0), lipid particle (r_3274), EC 3.1.1.-, 3.1.1.3
   triglyceride (1-18:0, 2-16:1, 3-18:0) + H2O => H+ + stearate + diglyceride (1-18:0, 2-16:1)  (lipid particle)
   Genes: LDH1 [YBR204C] or TGL4 [YKR089C] or TGL3 [YMR313C] or TGL5 [YOR081C]
   Evidence: PMID 22345606

80. TAG lipase (1-18:0, 2-16:1, 3-18:1), lipid particle (r_3275), EC 3.1.1.-, 3.1.1.3
   triglyceride (1-18:0, 2-16:1, 3-18:1) + H2O => H+ + oleate + diglyceride (1-18:0, 2-16:1)  (lipid particle)
   Genes: LDH1 [YBR204C] or TGL4 [YKR089C] or TGL3 [YMR313C] or TGL5 [YOR081C]
   Evidence: PMID 22345606

81. TAG lipase (1-18:1, 2-16:1, 3-16:0), lipid particle (r_3276), EC 3.1.1.-, 3.1.1.3
   triglyceride (1-18:1, 2-16:1, 3-16:0) + H2O => H+ + palmitate + diglyceride (1-18:1, 2-16:1)  (lipid particle)
   Genes: LDH1 [YBR204C] or TGL4 [YKR089C] or TGL3 [YMR313C] or TGL5 [YOR081C]
   Evidence: PMID 22345606

82. TAG lipase (1-18:1, 2-16:1, 3-16:1), lipid particle (r_3277), EC 3.1.1.-, 3.1.1.3
   triglyceride (1-18:1, 2-16:1, 3-16:1) + H2O => H+ + palmitoleate + diglyceride (1-18:1, 2-16:1)  (lipid particle)
   Genes: LDH1 [YBR204C] or TGL4 [YKR089C] or TGL3 [YMR313C] or TGL5 [YOR081C]
   Evidence: PMID 22345606

83. TAG lipase (1-18:1, 2-16:1, 3-18:0), lipid particle (r_3278), EC 3.1.1.-, 3.1.1.3
   triglyceride (1-18:1, 2-16:1, 3-18:0) + H2O => H+ + stearate + diglyceride (1-18:1, 2-16:1)  (lipid particle)
   Genes: LDH1 [YBR204C] or TGL4 [YKR089C] or TGL3 [YMR313C] or TGL5 [YOR081C]
   Evidence: PMID 22345606

84. TAG lipase (1-18:1, 2-16:1, 3-18:1), lipid particle (r_3279), EC 3.1.1.-, 3.1.1.3
   triglyceride (1-18:1, 2-16:1, 3-18:1) + H2O => H+ + oleate + diglyceride (1-18:1, 2-16:1)  (lipid particle)
   Genes: LDH1 [YBR204C] or TGL4 [YKR089C] or TGL3 [YMR313C] or TGL5 [YOR081C]
   Evidence: PMID 22345606

85. TAG lipase (1-16:0, 2-18:1, 3-16:0), lipid particle (r_3280), EC 3.1.1.-, 3.1.1.3
   triglyceride (1-16:0, 2-18:1, 3-16:0) + H2O => H+ + palmitate + diglyceride (1-16:0, 2-18:1)  (lipid particle)
   Genes: LDH1 [YBR204C] or TGL4 [YKR089C] or TGL3 [YMR313C] or TGL5 [YOR081C]
   Evidence: PMID 22345606

86. TAG lipase (1-16:0, 2-18:1, 3-16:1), lipid particle (r_3281), EC 3.1.1.-, 3.1.1.3
   triglyceride (1-16:0, 2-18:1, 3-16:1) + H2O => H+ + palmitoleate + diglyceride (1-16:0, 2-18:1)  (lipid particle)
   Genes: LDH1 [YBR204C] or TGL4 [YKR089C] or TGL3 [YMR313C] or TGL5 [YOR081C]
   Evidence: PMID 22345606

87. TAG lipase (1-16:0, 2-18:1, 3-18:0), lipid particle (r_3282), EC 3.1.1.-, 3.1.1.3
   triglyceride (1-16:0, 2-18:1, 3-18:0) + H2O => H+ + stearate + diglyceride (1-16:0, 2-18:1)  (lipid particle)
   Genes: LDH1 [YBR204C] or TGL4 [YKR089C] or TGL3 [YMR313C] or TGL5 [YOR081C]
   Evidence: PMID 22345606

88. TAG lipase (1-16:0, 2-18:1, 3-18:1), lipid particle (r_3283), EC 3.1.1.-, 3.1.1.3
   triglyceride (1-16:0, 2-18:1, 3-18:1) + H2O => H+ + oleate + diglyceride (1-16:0, 2-18:1)  (lipid particle)
   Genes: LDH1 [YBR204C] or TGL4 [YKR089C] or TGL3 [YMR313C] or TGL5 [YOR081C]
   Evidence: PMID 22345606

89. TAG lipase (1-16:1, 2-18:1, 3-16:0), lipid particle (r_3284), EC 3.1.1.-, 3.1.1.3
   triglyceride (1-16:1, 2-18:1, 3-16:0) + H2O => H+ + palmitate + diglyceride (1-16:1, 2-18:1)  (lipid particle)
   Genes: LDH1 [YBR204C] or TGL4 [YKR089C] or TGL3 [YMR313C] or TGL5 [YOR081C]
   Evidence: PMID 22345606

90. TAG lipase (1-16:1, 2-18:1, 3-16:1), lipid particle (r_3285), EC 3.1.1.-, 3.1.1.3
   triglyceride (1-16:1, 2-18:1, 3-16:1) + H2O => H+ + palmitoleate + diglyceride (1-16:1, 2-18:1)  (lipid particle)
   Genes: LDH1 [YBR204C] or TGL4 [YKR089C] or TGL3 [YMR313C] or TGL5 [YOR081C]
   Evidence: PMID 22345606

91. TAG lipase (1-16:1, 2-18:1, 3-18:0), lipid particle (r_3286), EC 3.1.1.-, 3.1.1.3
   triglyceride (1-16:1, 2-18:1, 3-18:0) + H2O => H+ + stearate + diglyceride (1-16:1, 2-18:1)  (lipid particle)
   Genes: LDH1 [YBR204C] or TGL4 [YKR089C] or TGL3 [YMR313C] or TGL5 [YOR081C]
   Evidence: PMID 22345606

92. TAG lipase (1-16:1, 2-18:1, 3-18:1), lipid particle (r_3287), EC 3.1.1.-, 3.1.1.3
   triglyceride (1-16:1, 2-18:1, 3-18:1) + H2O => H+ + oleate + diglyceride (1-16:1, 2-18:1)  (lipid particle)
   Genes: LDH1 [YBR204C] or TGL4 [YKR089C] or TGL3 [YMR313C] or TGL5 [YOR081C]
   Evidence: PMID 22345606

93. TAG lipase (1-18:0, 2-18:1, 3-16:0), lipid particle (r_3288), EC 3.1.1.-, 3.1.1.3
   triglyceride (1-18:0, 2-18:1, 3-16:0) + H2O => H+ + palmitate + diglyceride (1-18:0, 2-18:1)  (lipid particle)
   Genes: LDH1 [YBR204C] or TGL4 [YKR089C] or TGL3 [YMR313C] or TGL5 [YOR081C]
   Evidence: PMID 22345606

94. TAG lipase (1-18:0, 2-18:1, 3-16:1), lipid particle (r_3289), EC 3.1.1.-, 3.1.1.3
   triglyceride (1-18:0, 2-18:1, 3-16:1) + H2O => H+ + palmitoleate + diglyceride (1-18:0, 2-18:1)  (lipid particle)
   Genes: LDH1 [YBR204C] or TGL4 [YKR089C] or TGL3 [YMR313C] or TGL5 [YOR081C]
   Evidence: PMID 22345606

95. TAG lipase (1-18:0, 2-18:1, 3-18:0), lipid particle (r_3290), EC 3.1.1.-, 3.1.1.3
   triglyceride (1-18:0, 2-18:1, 3-18:0) + H2O => H+ + stearate + diglyceride (1-18:0, 2-18:1)  (lipid particle)
   Genes: LDH1 [YBR204C] or TGL4 [YKR089C] or TGL3 [YMR313C] or TGL5 [YOR081C]
   Evidence: PMID 22345606

96. TAG lipase (1-18:0, 2-18:1, 3-18:1), lipid particle (r_3291), EC 3.1.1.-, 3.1.1.3
   triglyceride (1-18:0, 2-18:1, 3-18:1) + H2O => H+ + oleate + diglyceride (1-18:0, 2-18:1)  (lipid particle)
   Genes: LDH1 [YBR204C] or TGL4 [YKR089C] or TGL3 [YMR313C] or TGL5 [YOR081C]
   Evidence: PMID 22345606

97. TAG lipase (1-18:1, 2-18:1, 3-16:0), lipid particle (r_3292), EC 3.1.1.-, 3.1.1.3
   triglyceride (1-18:1, 2-18:1, 3-16:0) + H2O => H+ + palmitate + diglyceride (1-18:1, 2-18:1)  (lipid particle)
   Genes: LDH1 [YBR204C] or TGL4 [YKR089C] or TGL3 [YMR313C] or TGL5 [YOR081C]
   Evidence: PMID 22345606

98. TAG lipase (1-18:1, 2-18:1, 3-16:1), lipid particle (r_3293), EC 3.1.1.-, 3.1.1.3
   triglyceride (1-18:1, 2-18:1, 3-16:1) + H2O => H+ + palmitoleate + diglyceride (1-18:1, 2-18:1)  (lipid particle)
   Genes: LDH1 [YBR204C] or TGL4 [YKR089C] or TGL3 [YMR313C] or TGL5 [YOR081C]
   Evidence: PMID 22345606

99. TAG lipase (1-18:1, 2-18:1, 3-18:0), lipid particle (r_3294), EC 3.1.1.-, 3.1.1.3
   triglyceride (1-18:1, 2-18:1, 3-18:0) + H2O => H+ + stearate + diglyceride (1-18:1, 2-18:1)  (lipid particle)
   Genes: LDH1 [YBR204C] or TGL4 [YKR089C] or TGL3 [YMR313C] or TGL5 [YOR081C]
   Evidence: PMID 22345606

100. TAG lipase (1-18:1, 2-18:1, 3-18:1), lipid particle (r_3295), EC 3.1.1.-, 3.1.1.3
   triglyceride (1-18:1, 2-18:1, 3-18:1) + H2O => H+ + oleate + diglyceride (1-18:1, 2-18:1)  (lipid particle)
   Genes: LDH1 [YBR204C] or TGL4 [YKR089C] or TGL3 [YMR313C] or TGL5 [YOR081C]
   Evidence: PMID 22345606

101. MAG lipase (1-16:0), lipid particle (r_3308), EC 3.1.1.23
   H2O + 1-monoglyceride (16:0) => H+ + palmitate + glycerol  (lipid particle)
   Genes: YJU3 [YKL094W]
   Evidence: PMID 22345606

102. MAG lipase (1-16:1), lipid particle (r_3309), EC 3.1.1.23
   H2O + 1-monoglyceride (16:1) => H+ + palmitoleate + glycerol  (lipid particle)
   Genes: YJU3 [YKL094W]
   Evidence: PMID 22345606

103. MAG lipase (1-18:0), lipid particle (r_3310), EC 3.1.1.23
   H2O + 1-monoglyceride (18:0) => H+ + stearate + glycerol  (lipid particle)
   Genes: YJU3 [YKL094W]
   Evidence: PMID 22345606

104. MAG lipase (1-18:1), lipid particle (r_3311), EC 3.1.1.23
   H2O + 1-monoglyceride (18:1) => H+ + oleate + glycerol  (lipid particle)
   Genes: YJU3 [YKL094W]
   Evidence: PMID 22345606

105. PC phospholipase A2 (1-16:0, 2-16:1), lipid particle (r_3316), EC 3.1.1.3
   H2O + phosphatidylcholine (1-16:0, 2-16:1) => H+ + palmitoleate + 1-acylglycerophosphocholine (16:0)  (lipid particle)
   Genes: TGL4 [YKR089C]
   Evidence: PMID 22345606

106. PC phospholipase A2 (1-16:1, 2-16:1), lipid particle (r_3317), EC 3.1.1.3
   H2O + phosphatidylcholine (1-16:1, 2-16:1) => H+ + palmitoleate + 1-acylglycerophosphocholine (16:1)  (lipid particle)
   Genes: TGL4 [YKR089C]
   Evidence: PMID 22345606

107. PC phospholipase A2 (1-18:0, 2-16:1), lipid particle (r_3318), EC 3.1.1.3
   H2O + phosphatidylcholine (1-18:0, 2-16:1) => H+ + palmitoleate + 1-acylglycerophosphocholine (18:0)  (lipid particle)
   Genes: TGL4 [YKR089C]
   Evidence: PMID 22345606

108. PC phospholipase A2 (1-18:1, 2-16:1), lipid particle (r_3319), EC 3.1.1.3
   H2O + phosphatidylcholine (1-18:1, 2-16:1) => H+ + palmitoleate + 1-acylglycerophosphocholine (18:1)  (lipid particle)
   Genes: TGL4 [YKR089C]
   Evidence: PMID 22345606

109. PC phospholipase A2 (1-16:0, 2-18:1), lipid particle (r_3320), EC 3.1.1.3
   H2O + phosphatidylcholine (1-16:0, 2-18:1) => H+ + oleate + 1-acylglycerophosphocholine (16:0)  (lipid particle)
   Genes: TGL4 [YKR089C]
   Evidence: PMID 22345606

110. PC phospholipase A2 (1-16:1, 2-18:1), lipid particle (r_3321), EC 3.1.1.3
   H2O + phosphatidylcholine (1-16:1, 2-18:1) => H+ + oleate + 1-acylglycerophosphocholine (16:1)  (lipid particle)
   Genes: TGL4 [YKR089C]
   Evidence: PMID 22345606

111. PC phospholipase A2 (1-18:0, 2-18:1), lipid particle (r_3322), EC 3.1.1.3
   H2O + phosphatidylcholine (1-18:0, 2-18:1) => H+ + oleate + 1-acylglycerophosphocholine (18:0)  (lipid particle)
   Genes: TGL4 [YKR089C]
   Evidence: PMID 22345606

112. PC phospholipase A2 (1-18:1, 2-18:1), lipid particle (r_3323), EC 3.1.1.3
   H2O + phosphatidylcholine (1-18:1, 2-18:1) => H+ + oleate + 1-acylglycerophosphocholine (18:1)  (lipid particle)
   Genes: TGL4 [YKR089C]
   Evidence: PMID 22345606

113. PE phospholipase A2 (1-16:0, 2-16:1), lipid particle (r_3324), EC 3.1.1.3
   H2O + phosphatidylethanolamine (1-16:0, 2-16:1) => H+ + palmitoleate + 1-acylglycerophosphoethanolamine (16:0)  (lipid particle)
   Genes: TGL4 [YKR089C]
   Evidence: PMID 22345606

114. PE phospholipase A2 (1-16:1, 2-16:1), lipid particle (r_3325), EC 3.1.1.3
   H2O + phosphatidylethanolamine (1-16:1, 2-16:1) => H+ + palmitoleate + 1-acylglycerophosphoethanolamine (16:1)  (lipid particle)
   Genes: TGL4 [YKR089C]
   Evidence: PMID 22345606

115. PE phospholipase A2 (1-18:0, 2-16:1), lipid particle (r_3326), EC 3.1.1.3
   H2O + phosphatidylethanolamine (1-18:0, 2-16:1) => H+ + palmitoleate + 1-acylglycerophosphoethanolamine (18:0)  (lipid particle)
   Genes: TGL4 [YKR089C]
   Evidence: PMID 22345606

116. PE phospholipase A2 (1-18:1, 2-16:1), lipid particle (r_3327), EC 3.1.1.3
   H2O + phosphatidylethanolamine (1-18:1, 2-16:1) => H+ + palmitoleate + 1-acylglycerophosphoethanolamine (18:1)  (lipid particle)
   Genes: TGL4 [YKR089C]
   Evidence: PMID 22345606

117. PE phospholipase A2 (1-16:0, 2-18:1), lipid particle (r_3328), EC 3.1.1.3
   H2O + phosphatidylethanolamine (1-16:0, 2-18:1) => H+ + oleate + 1-acylglycerophosphoethanolamine (16:0)  (lipid particle)
   Genes: TGL4 [YKR089C]
   Evidence: PMID 22345606

118. PE phospholipase A2 (1-16:1, 2-18:1), lipid particle (r_3329), EC 3.1.1.3
   H2O + phosphatidylethanolamine (1-16:1, 2-18:1) => H+ + oleate + 1-acylglycerophosphoethanolamine (16:1)  (lipid particle)
   Genes: TGL4 [YKR089C]
   Evidence: PMID 22345606

119. PE phospholipase A2 (1-18:0, 2-18:1), lipid particle (r_3330), EC 3.1.1.3
   H2O + phosphatidylethanolamine (1-18:0, 2-18:1) => H+ + oleate + 1-acylglycerophosphoethanolamine (18:0)  (lipid particle)
   Genes: TGL4 [YKR089C]
   Evidence: PMID 22345606

120. PE phospholipase A2 (1-18:1, 2-18:1), lipid particle (r_3331), EC 3.1.1.3
   H2O + phosphatidylethanolamine (1-18:1, 2-18:1) => H+ + oleate + 1-acylglycerophosphoethanolamine (18:1)  (lipid particle)
   Genes: TGL4 [YKR089C]
   Evidence: PMID 22345606

121. PA kinase (1-16:0, 2-16:1), Golgi membrane (r_3332)
   phosphatidate (1-16:0, 2-16:1) + H+ + ATP <=> ADP + 1,2-diacylglycerol 3-diphosphate (1-16:0, 2-16:1)  (Golgi membrane)
   Note: model.S(1640,2934) curated (PR #222)

122. PA kinase (1-16:1, 2-16:1), Golgi membrane (r_3333)
   phosphatidate (1-16:1, 2-16:1) + H+ + ATP <=> ADP + 1,2-diacylglycerol 3-diphosphate (1-16:1, 2-16:1)  (Golgi membrane)
   Note: model.S(1640,2935) curated (PR #222)

123. PA kinase (1-18:0, 2-16:1), Golgi membrane (r_3334)
   phosphatidate (1-18:0, 2-16:1) + H+ + ATP <=> ADP + 1,2-diacylglycerol 3-diphosphate (1-18:0, 2-16:1)  (Golgi membrane)
   Note: model.S(1640,2936) curated (PR #222)

124. PA kinase (1-18:1, 2-16:1), Golgi membrane (r_3335)
   phosphatidate (1-18:1, 2-16:1) + H+ + ATP <=> ADP + 1,2-diacylglycerol 3-diphosphate (1-18:1, 2-16:1)  (Golgi membrane)
   Note: model.S(1640,2937) curated (PR #222)

125. PA kinase (1-16:0, 2-18:1), Golgi membrane (r_3336)
   phosphatidate (1-16:0, 2-18:1) + H+ + ATP <=> ADP + 1,2-diacylglycerol 3-diphosphate (1-16:0, 2-18:1)  (Golgi membrane)
   Note: model.S(1640,2938) curated (PR #222)

126. PA kinase (1-16:1, 2-18:1), Golgi membrane (r_3337)
   phosphatidate (1-16:1, 2-18:1) + H+ + ATP <=> ADP + 1,2-diacylglycerol 3-diphosphate (1-16:1, 2-18:1)  (Golgi membrane)
   Note: model.S(1640,2939) curated (PR #222)

127. PA kinase (1-18:0, 2-18:1), Golgi membrane (r_3338)
   phosphatidate (1-18:0, 2-18:1) + H+ + ATP <=> ADP + 1,2-diacylglycerol 3-diphosphate (1-18:0, 2-18:1)  (Golgi membrane)
   Note: model.S(1640,2940) curated (PR #222)

128. PA kinase (1-18:1, 2-18:1), Golgi membrane (r_3339)
   phosphatidate (1-18:1, 2-18:1) + H+ + ATP <=> ADP + 1,2-diacylglycerol 3-diphosphate (1-18:1, 2-18:1)  (Golgi membrane)
   Note: model.S(1640,2941) curated (PR #222)

129. Glycerol-2-phosphate phosphohydrolase (r_4342), EC 3.1.3.19
   H2O + glycerol 2-phosphate(2-) => glycerol + phosphate  (cytoplasm)
   KEGG R01043; MetaNetX MNXR99852
   Note: added after the Biolog update (PR #149); rhea:13105;glycerol 2-phosphate(2-)_P Source

130. glycerol-1-phosphate phosphohydrolase (r_4435)
   H2O + glycerol 1-phosphate => glycerol + phosphate  (cytoplasm)
   Genes: GPP1 [YIL053W] or GPP2 [YER062C]
   KEGG R08658; MetaNetX MNXR112173
   Note: added after the Biolog update (PR #149); glycerol 1-phosphate_P Source

131. PA phosphatase (1-16:0, 2-16:1), vacuolar membrane (r_2352), EC 3.1.3.4, 3.1.3.81
   phosphatidate (1-16:0, 2-16:1) + H2O => phosphate + diglyceride (1-16:0, 2-16:1) + 2 H+  (vacuolar membrane)
   Genes: DPP1 [YDR284C]
   Evidence: PMID 22345606
   Note: model.S(1658,1044) curated (PR #222)

132. PA phosphatase (1-16:0, 2-18:1), vacuolar membrane (r_2353), EC 3.1.3.4, 3.1.3.81
   H2O + phosphatidate (1-16:0, 2-18:1) => phosphate + diglyceride (1-16:0, 2-18:1) + 2 H+  (vacuolar membrane)
   Genes: DPP1 [YDR284C]
   Evidence: PMID 22345606
   Note: model.S(1658,1045) curated (PR #222)

133. PA phosphatase (1-16:1, 2-16:1), vacuolar membrane (r_2354), EC 3.1.3.4, 3.1.3.81
   H2O + phosphatidate (1-16:1, 2-16:1) => phosphate + diglyceride (1-16:1, 2-16:1) + 2 H+  (vacuolar membrane)
   Genes: DPP1 [YDR284C]
   Evidence: PMID 22345606
   Note: model.S(1658,1046) curated (PR #222)

134. PA phosphatase (1-16:1, 2-18:1), vacuolar membrane (r_2355), EC 3.1.3.4, 3.1.3.81
   H2O + phosphatidate (1-16:1, 2-18:1) => phosphate + diglyceride (1-16:1, 2-18:1) + 2 H+  (vacuolar membrane)
   Genes: DPP1 [YDR284C]
   Evidence: PMID 22345606
   Note: model.S(1658,1047) curated (PR #222)

135. PA phosphatase (1-18:0, 2-16:1), vacuolar membrane (r_2356), EC 3.1.3.4, 3.1.3.81
   H2O + phosphatidate (1-18:0, 2-16:1) => phosphate + diglyceride (1-18:0, 2-16:1) + 2 H+  (vacuolar membrane)
   Genes: DPP1 [YDR284C]
   Evidence: PMID 22345606
   Note: model.S(1658,1048) curated (PR #222)

136. PA phosphatase (1-18:0, 2-18:1), vacuolar membrane (r_2357), EC 3.1.3.4, 3.1.3.81
   H2O + phosphatidate (1-18:0, 2-18:1) => phosphate + diglyceride (1-18:0, 2-18:1) + 2 H+  (vacuolar membrane)
   Genes: DPP1 [YDR284C]
   Evidence: PMID 22345606
   Note: model.S(1658,1049) curated (PR #222)

137. PA phosphatase (1-18:1, 2-16:1), vacuolar membrane (r_2358), EC 3.1.3.4, 3.1.3.81
   H2O + phosphatidate (1-18:1, 2-16:1) => phosphate + diglyceride (1-18:1, 2-16:1) + 2 H+  (vacuolar membrane)
   Genes: DPP1 [YDR284C]
   Evidence: PMID 22345606
   Note: model.S(1658,1050) curated (PR #222)

138. PA phosphatase (1-18:1, 2-18:1), vacuolar membrane (r_2359), EC 3.1.3.4, 3.1.3.81
   H2O + phosphatidate (1-18:1, 2-18:1) => phosphate + diglyceride (1-18:1, 2-18:1) + 2 H+  (vacuolar membrane)
   Genes: DPP1 [YDR284C]
   Evidence: PMID 22345606
   Note: model.S(1658,1051) curated (PR #222)

139. DGPP phosphatase (1-16:0, 2-16:1), vacuolar membrane (r_3224), EC 3.1.3.4, 3.1.3.81
   H2O + 1,2-diacylglycerol 3-diphosphate (1-16:0, 2-16:1) => phosphatidate (1-16:0, 2-16:1) + phosphate + 2 H+  (vacuolar membrane)
   Genes: DPP1 [YDR284C]
   Evidence: PMID 22345606
   Note: model.S(1658,1898) curated (PR #222)

140. PA kinase (1-16:0, 2-16:1), vacuolar membrane (r_3340)
   phosphatidate (1-16:0, 2-16:1) + H+ + ATP <=> ADP + 1,2-diacylglycerol 3-diphosphate (1-16:0, 2-16:1)  (vacuolar membrane)
   Note: model.S(1658,2942) curated (PR #222)

141. DGPP phosphatase (1-16:1, 2-16:1), vacuolar membrane (r_3225), EC 3.1.3.4, 3.1.3.81
   H2O + 1,2-diacylglycerol 3-diphosphate (1-16:1, 2-16:1) => phosphate + phosphatidate (1-16:1, 2-16:1) + 2 H+  (vacuolar membrane)
   Genes: DPP1 [YDR284C]
   Evidence: PMID 22345606
   Note: model.S(1658,1899) curated (PR #222)

142. PA kinase (1-16:1, 2-16:1), vacuolar membrane (r_3341)
   phosphatidate (1-16:1, 2-16:1) + H+ + ATP <=> ADP + 1,2-diacylglycerol 3-diphosphate (1-16:1, 2-16:1)  (vacuolar membrane)
   Note: model.S(1658,2943) curated (PR #222)

143. DGPP phosphatase (1-18:0, 2-16:1), vacuolar membrane (r_3226), EC 3.1.3.4, 3.1.3.81
   H2O + 1,2-diacylglycerol 3-diphosphate (1-18:0, 2-16:1) => phosphate + phosphatidate (1-18:0, 2-16:1) + 2 H+  (vacuolar membrane)
   Genes: DPP1 [YDR284C]
   Evidence: PMID 22345606
   Note: model.S(1658,1900) curated (PR #222)

144. PA kinase (1-18:0, 2-16:1), vacuolar membrane (r_3342)
   phosphatidate (1-18:0, 2-16:1) + H+ + ATP <=> ADP + 1,2-diacylglycerol 3-diphosphate (1-18:0, 2-16:1)  (vacuolar membrane)
   Note: model.S(1658,2944) curated (PR #222)

145. DGPP phosphatase (1-18:1, 2-16:1), vacuolar membrane (r_3227), EC 3.1.3.4, 3.1.3.81
   H2O + 1,2-diacylglycerol 3-diphosphate (1-18:1, 2-16:1) => phosphate + phosphatidate (1-18:1, 2-16:1) + 2 H+  (vacuolar membrane)
   Genes: DPP1 [YDR284C]
   Evidence: PMID 22345606
   Note: model.S(1658,1901) curated (PR #222)

146. PA kinase (1-18:1, 2-16:1), vacuolar membrane (r_3343)
   phosphatidate (1-18:1, 2-16:1) + H+ + ATP <=> ADP + 1,2-diacylglycerol 3-diphosphate (1-18:1, 2-16:1)  (vacuolar membrane)
   Note: model.S(1658,2945) curated (PR #222)

147. DGPP phosphatase (1-16:0, 2-18:1), vacuolar membrane (r_3228), EC 3.1.3.4, 3.1.3.81
   H2O + 1,2-diacylglycerol 3-diphosphate (1-16:0, 2-18:1) => phosphate + phosphatidate (1-16:0, 2-18:1) + 2 H+  (vacuolar membrane)
   Genes: DPP1 [YDR284C]
   Evidence: PMID 22345606
   Note: model.S(1658,1902) curated (PR #222)

148. PA kinase (1-16:0, 2-18:1), vacuolar membrane (r_3344)
   phosphatidate (1-16:0, 2-18:1) + H+ + ATP <=> ADP + 1,2-diacylglycerol 3-diphosphate (1-16:0, 2-18:1)  (vacuolar membrane)
   Note: model.S(1658,2946) curated (PR #222)

149. DGPP phosphatase (1-16:1, 2-18:1), vacuolar membrane (r_3229), EC 3.1.3.4, 3.1.3.81
   H2O + 1,2-diacylglycerol 3-diphosphate (1-16:1, 2-18:1) => phosphate + phosphatidate (1-16:1, 2-18:1) + 2 H+  (vacuolar membrane)
   Genes: DPP1 [YDR284C]
   Evidence: PMID 22345606
   Note: model.S(1658,1903) curated (PR #222)

150. PA kinase (1-16:1, 2-18:1), vacuolar membrane (r_3345)
   phosphatidate (1-16:1, 2-18:1) + H+ + ATP <=> ADP + 1,2-diacylglycerol 3-diphosphate (1-16:1, 2-18:1)  (vacuolar membrane)
   Note: model.S(1658,2947) curated (PR #222)

151. DGPP phosphatase (1-18:0, 2-18:1), vacuolar membrane (r_3230), EC 3.1.3.4, 3.1.3.81
   H2O + 1,2-diacylglycerol 3-diphosphate (1-18:0, 2-18:1) => phosphate + phosphatidate (1-18:0, 2-18:1) + 2 H+  (vacuolar membrane)
   Genes: DPP1 [YDR284C]
   Evidence: PMID 22345606
   Note: model.S(1658,1904) curated (PR #222)

152. PA kinase (1-18:0, 2-18:1), vacuolar membrane (r_3346)
   phosphatidate (1-18:0, 2-18:1) + H+ + ATP <=> ADP + 1,2-diacylglycerol 3-diphosphate (1-18:0, 2-18:1)  (vacuolar membrane)
   Note: model.S(1658,2948) curated (PR #222)

153. DGPP phosphatase (1-18:1, 2-18:1), vacuolar membrane (r_3231), EC 3.1.3.4, 3.1.3.81
   H2O + 1,2-diacylglycerol 3-diphosphate (1-18:1, 2-18:1) => phosphate + phosphatidate (1-18:1, 2-18:1) + 2 H+  (vacuolar membrane)
   Genes: DPP1 [YDR284C]
   Evidence: PMID 22345606
   Note: model.S(1658,1905) curated (PR #222)

154. PA kinase (1-18:1, 2-18:1), vacuolar membrane (r_3347)
   phosphatidate (1-18:1, 2-18:1) + H+ + ATP <=> ADP + 1,2-diacylglycerol 3-diphosphate (1-18:1, 2-18:1)  (vacuolar membrane)
   Note: model.S(1658,2949) curated (PR #222)